Glycerophospholipid metabolism in an organism or community that the file does not name
Subsystem of bin15.fa_assembly.RAST.mdl (vicru93/Community-scale-metabolic-modelling-in-AD), a genome-scale metabolic model of an organism or community that the file does not name. It holds 68 reactions and 13 genes.
The model file names no subsystems; reactions are grouped by the subsystem or pathway that their identifiers have in BiGG, VMH, KEGG or MetaCyc, so a group may be only a fragment of its pathway.

1. Lysophospholipase L1 (2-acylglycerophosphoethanolamine, n-C16:1) (periplasm) (rxn08807_c0), EC 3.1.1.5
   H2O + 1-Acyl-sn-glycero-3-phosphoethanolamine hexadec-9-enoyl <-> H+ + Glycerophosphoethanolamine + hexadecenoate  (cytosol)
   Genes: bin15.fa_assembly.RAST.CDS.1287

2. Lysophospholipase L2 (2-acylglycerophosphoethanolamine, n-C12:0) (rxn08838_c0), EC 3.1.1.5
   H2O + 2-Acyl-sn-glycero-3-phosphoethanolamine dodecanoyl <-> H+ + Glycerophosphoethanolamine + ddca  (cytosol)
   Genes: bin15.fa_assembly.RAST.CDS.1287

3. Lysophospholipase L1 (2-acylglycerophosphoethanolamine, n-C18:1) (periplasm) (rxn08809_c0), EC 3.1.1.5
   H2O + L-2-Lysophosphatidylethanolamine <-> H+ + Glycerophosphoethanolamine + octadecenoate  (cytosol)
   Genes: bin15.fa_assembly.RAST.CDS.1287

4. Lysophospholipase L2 (2-acylglycerophosphoethanolamine, n-C16:0) (rxn08841_c0), EC 3.1.1.5
   H2O + 2-Acyl-sn-glycero-3-phosphoethanolamine (n-C16:0) <-> H+ + Palmitate + Glycerophosphoethanolamine  (cytosol)
   Genes: bin15.fa_assembly.RAST.CDS.1287

5. Lysophospholipase L1 (2-acylglycerophosphotidate, n-C16:0) (periplasm) (rxn08799_c0), EC 3.1.1.5
   H2O + 1-hexadecanoyl-sn-glycerol 3-phosphate <-> 2 H+ + Glycerol-3-phosphate + Palmitate  (cytosol)
   Genes: bin15.fa_assembly.RAST.CDS.1287

6. Lysophospholipase L2 (2-acylglycerophosphotidate, n-C12:0) (rxn08817_c0), EC 3.1.1.5
   H2O + 2-dodecanoyl-sn-glycerol 3-phosphate <-> 2 H+ + Glycerol-3-phosphate + ddca  (cytosol)
   Genes: bin15.fa_assembly.RAST.CDS.1287

7. Lysophospholipase L1 (2-acylglycerophosphotidate, n-C12:0) (periplasm) (rxn08796_c0), EC 3.1.1.5
   H2O + 1-dodecanoyl-sn-glycerol 3-phosphate <-> H+ + Glycerol-3-phosphate + ddca  (cytosol)
   Genes: bin15.fa_assembly.RAST.CDS.1287

8. Lysophospholipase L2 (2-acylglycerophosphotidate, n-C18:1) (rxn08823_c0), EC 3.1.1.5
   H2O + 2-octadec-11-enoyl-sn-glycerol 3-phosphate <-> 2 H+ + Glycerol-3-phosphate + octadecenoate  (cytosol)
   Genes: bin15.fa_assembly.RAST.CDS.1287

9. Lysophospholipase L1 (2-acylglycerophosphotidate, n-C18:1) (periplasm) (rxn08802_c0), EC 3.1.1.5
   H2O + 1-octadec-11-enoyl-sn-glycerol 3-phosphate <-> 2 H+ + Glycerol-3-phosphate + octadecenoate  (cytosol)
   Genes: bin15.fa_assembly.RAST.CDS.1287

10. Phosphatidylglycerol synthase (n-C16:0) (rxn09111_c0), EC 2.7.8.5
   Glycerol-3-phosphate + CDP-1,2-dihexadecanoylglycerol <-> CMP + Phosphatidylglycerophosphate dihexadecanoyl  (cytosol)
   Genes: bin15.fa_assembly.RAST.CDS.1062_mRNA and bin15.fa_assembly.RAST.CDS.1062 and bin15.fa_assembly.RAST.CDS.1624 and bin15.fa_assembly.RAST.CDS.1624_mRNA

11. Phosphatidylglycerol synthase (n-C18:1) (rxn09114_c0), EC 2.7.8.5
   Glycerol-3-phosphate + CDP-1,2-dioctadec-11-enoylglycerol <-> CMP + Phosphatidylglycerophosphate dioctadec-11-enoyl  (cytosol)
   Genes: bin15.fa_assembly.RAST.CDS.1062_mRNA and bin15.fa_assembly.RAST.CDS.1062 and bin15.fa_assembly.RAST.CDS.1624 and bin15.fa_assembly.RAST.CDS.1624_mRNA

12. Lysophospholipase L2 (2-acylglycerophosphotidate, n-C18:0) (rxn08822_c0), EC 3.1.1.5
   H2O + 2-octadecanoyl-sn-glycerol 3-phosphate <-> 2 H+ + Glycerol-3-phosphate + ocdca  (cytosol)
   Genes: bin15.fa_assembly.RAST.CDS.1287

13. Lysophospholipase L1 (2-acylglycerophosphotidate, n-C18:0) (periplasm) (rxn08801_c0), EC 3.1.1.5
   H2O + 1-octadecanoyl-sn-glycerol 3-phosphate <-> H+ + Glycerol-3-phosphate + ocdca  (cytosol)
   Genes: bin15.fa_assembly.RAST.CDS.1287

14. Lysophospholipase L2 (2-acylglycerophosphotidate, n-C16:1) (rxn08821_c0), EC 3.1.1.5
   H2O + 2-hexadec-9-enoyl-sn-glycerol 3-phosphate <-> 2 H+ + Glycerol-3-phosphate + hexadecenoate  (cytosol)
   Genes: bin15.fa_assembly.RAST.CDS.1287

15. glycerol-3-phosphate acyltransferase (C12:0) (rxn08546_c0), EC 2.3.1.15
   Glycerol-3-phosphate + Dodecanoyl-ACP -> ACP + 1-dodecanoyl-sn-glycerol 3-phosphate  (cytosol)
   Genes: bin15.fa_assembly.RAST.CDS.1623_mRNA and bin15.fa_assembly.RAST.CDS.1623 and bin15.fa_assembly.RAST.CDS.1096 and bin15.fa_assembly.RAST.CDS.1096_mRNA

16. Phosphatidylglycerol synthase (n-C18:0) (rxn09113_c0), EC 2.7.8.5
   Glycerol-3-phosphate + CDP-1,2-dioctadecanoylglycerol <-> CMP + Phosphatidylglycerophosphate dioctadecanoyl  (cytosol)
   Genes: bin15.fa_assembly.RAST.CDS.1062_mRNA and bin15.fa_assembly.RAST.CDS.1062 and bin15.fa_assembly.RAST.CDS.1624 and bin15.fa_assembly.RAST.CDS.1624_mRNA

17. phosphatidylglycerol phosphate phosphatase (n-C18:0) (rxn09106_c0), EC 3.1.3.27
   H2O + Phosphatidylglycerophosphate dioctadecanoyl -> Phosphate + H+ + Phosphatidylglycerol dioctadecanoyl  (cytosol)

18. Lysophospholipase L2 (2-acylglycerophosphotidate, n-C16:0) (rxn08820_c0), EC 3.1.1.5
   H2O + 2-hexadecanoyl-sn-glycerol 3-phosphate <-> 2 H+ + Glycerol-3-phosphate + Palmitate  (cytosol)
   Genes: bin15.fa_assembly.RAST.CDS.1287

19. Phosphatidylglycerol synthase (n-C14:1) (rxn09110_c0), EC 2.7.8.5
   Glycerol-3-phosphate + CDP-1,2-ditetradec-7-enoylglycerol <-> CMP + Phosphatidylglycerophosphate ditetradec-7-enoyl  (cytosol)
   Genes: bin15.fa_assembly.RAST.CDS.1062_mRNA and bin15.fa_assembly.RAST.CDS.1062 and bin15.fa_assembly.RAST.CDS.1624 and bin15.fa_assembly.RAST.CDS.1624_mRNA

20. Lysophospholipase L2 (2-acylglycerophosphotidate, n-C14:0) (rxn08818_c0), EC 3.1.1.5
   H2O + 2-tetradecanoyl-sn-glycerol 3-phosphate <-> 2 H+ + Glycerol-3-phosphate + Myristic acid  (cytosol)
   Genes: bin15.fa_assembly.RAST.CDS.1287

21. Glycerophosphodiester phosphodiesterase (Glycerophosphoserine) (rxn08668_c0), EC 3.1.4.46
   H2O + Glycerophosphoserine <-> L-Serine + H+ + Glycerol-3-phosphate  (cytosol)
   Genes: bin15.fa_assembly.RAST.CDS.986 and bin15.fa_assembly.RAST.CDS.986_mRNA

22. Phosphatidylserine syntase (n-C18:0) (rxn09210_c0), EC 2.7.8.8
   L-Serine + CDP-1,2-dioctadecanoylglycerol -> CMP + 2 H+ + phosphatidylserine dioctadecanoyl  (cytosol)

23. Phosphatidylserine decarboxylase (n-C18:0) (rxn09202_c0), EC 4.1.1.65
   phosphatidylserine dioctadecanoyl + 2 H+ -> CO2 + phosphatidylethanolamine dioctadecanoyl  (cytosol)

24. glycerol-3-phosphate acyltransferase (C14:1) (rxn08548_c0), EC 2.3.1.15
   2 H+ + Glycerol-3-phosphate + Tetradecenoyl-ACP -> ACP + 1-tetradec-7-enoyl-sn-glycerol 3-phosphate  (cytosol)
   Genes: bin15.fa_assembly.RAST.CDS.1623_mRNA and bin15.fa_assembly.RAST.CDS.1623 and bin15.fa_assembly.RAST.CDS.1096 and bin15.fa_assembly.RAST.CDS.1096_mRNA

25. Lysophospholipase L1 (2-acylglycerophosphotidate, n-C14:1) (periplasm) (rxn08798_c0), EC 3.1.1.5
   H2O + 1-tetradec-7-enoyl-sn-glycerol 3-phosphate -> 2 H+ + Glycerol-3-phosphate + tetradecenoate  (cytosol)
   Genes: bin15.fa_assembly.RAST.CDS.1287

26. Phosphatidylglycerol synthase (n-C14:0) (rxn09109_c0), EC 2.7.8.5
   Glycerol-3-phosphate + CDP-1,2-ditetradecanoylglycerol <-> CMP + Phosphatidylglycerophosphate ditetradecanoyl  (cytosol)
   Genes: bin15.fa_assembly.RAST.CDS.1062_mRNA and bin15.fa_assembly.RAST.CDS.1062 and bin15.fa_assembly.RAST.CDS.1624 and bin15.fa_assembly.RAST.CDS.1624_mRNA

27. glycerol-3-phosphate acyltransferase (C16:0) (rxn08549_c0), EC 2.3.1.15
   2 H+ + Glycerol-3-phosphate + Palmitoyl-ACP -> ACP + 1-hexadecanoyl-sn-glycerol 3-phosphate  (cytosol)
   Genes: bin15.fa_assembly.RAST.CDS.1623_mRNA and bin15.fa_assembly.RAST.CDS.1623 and bin15.fa_assembly.RAST.CDS.1096 and bin15.fa_assembly.RAST.CDS.1096_mRNA

28. Lysophospholipase L1 (2-acylglycerophosphotidate, n-C16:1) (periplasm) (rxn08800_c0), EC 3.1.1.5
   H2O + 1-hexadec-9-enoyl-sn-glycerol 3-phosphate <-> 2 H+ + Glycerol-3-phosphate + hexadecenoate  (cytosol)
   Genes: bin15.fa_assembly.RAST.CDS.1287

29. Lysophospholipase L1 (2-acylglycerophosphotidate, n-C14:0) (periplasm) (rxn08797_c0), EC 3.1.1.5
   H2O + 1-tetradecanoyl-sn-glycerol 3-phosphate <-> H+ + Glycerol-3-phosphate + Myristic acid  (cytosol)
   Genes: bin15.fa_assembly.RAST.CDS.1287

30. Phosphatidylglycerol synthase (n-C12:0) (rxn09108_c0), EC 2.7.8.5
   Glycerol-3-phosphate + CDP-1,2-didodecanoylglycerol <-> CMP + Phosphatidylglycerophosphate didodecanoyl  (cytosol)
   Genes: bin15.fa_assembly.RAST.CDS.1062_mRNA and bin15.fa_assembly.RAST.CDS.1062 and bin15.fa_assembly.RAST.CDS.1624 and bin15.fa_assembly.RAST.CDS.1624_mRNA

31. Phosphatidylglycerol synthase (n-C16:1) (rxn09112_c0), EC 2.7.8.5
   Glycerol-3-phosphate + CDP-1,2-dihexadec-9-enoylglycerol <-> CMP + Phosphatidylglycerophosphate dihexadec-9-enoyl  (cytosol)
   Genes: bin15.fa_assembly.RAST.CDS.1062_mRNA and bin15.fa_assembly.RAST.CDS.1062 and bin15.fa_assembly.RAST.CDS.1624 and bin15.fa_assembly.RAST.CDS.1624_mRNA

32. Lysophospholipase L2 (2-acylglycerophosphoethanolamine, n-C14:0) (rxn08839_c0), EC 3.1.1.5
   H2O + 2-Acyl-sn-glycero-3-phosphoethanolamine tetradecanoyl <-> H+ + Glycerophosphoethanolamine + Myristic acid  (cytosol)
   Genes: bin15.fa_assembly.RAST.CDS.1287

33. Lysophospholipase L2 (2-acylglycerophosphoethanolamine, n-C18:1) (rxn08844_c0), EC 3.1.1.5
   H2O + 2-Acyl-sn-glycero-3-phosphoethanolamine octadec-11-enoyl <-> H+ + Glycerophosphoethanolamine + octadecenoate  (cytosol)
   Genes: bin15.fa_assembly.RAST.CDS.1287

34. Lysophospholipase L2 (2-acylglycerophosphoethanolamine, n-C18:0) (rxn08843_c0), EC 3.1.1.5
   H2O + 2-Acyl-sn-glycero-3-phosphoethanolamine (n-C18:0) <-> H+ + Glycerophosphoethanolamine + ocdca  (cytosol)
   Genes: bin15.fa_assembly.RAST.CDS.1287

35. Lysophospholipase L1 (2-acylglycerophosphoethanolamine, n-C14:0) (periplasm) (rxn08804_c0), EC 3.1.1.5
   H2O + 1-Acyl-sn-glycero-3-phosphoethanolamine tetradecanoyl <-> H+ + Glycerophosphoethanolamine + Myristic acid  (cytosol)
   Genes: bin15.fa_assembly.RAST.CDS.1287

36. Lysophospholipase L1 (2-acylglycerophosphoethanolamine, n-C12:0) (periplasm) (rxn08803_c0), EC 3.1.1.5
   H2O + 1-Acyl-sn-glycero-3-phosphoethanolamine dodecanoyl <-> H+ + Glycerophosphoethanolamine + ddca  (cytosol)
   Genes: bin15.fa_assembly.RAST.CDS.1287

37. sn-Glycero-3-phosphoethanolamine glycerophosphohydrolase (rxn01073_c0), EC 3.1.4.2, 3.1.4.46
   H2O + Glycerophosphoethanolamine -> H+ + Glycerol-3-phosphate + Aminoethanol  (cytosol)
   Genes: bin15.fa_assembly.RAST.CDS.986 and bin15.fa_assembly.RAST.CDS.986_mRNA

38. Lysophospholipase L1 (2-acylglycerophosphoethanolamine, n-C16:0) (periplasm) (rxn08806_c0), EC 3.1.1.5
   H2O + 1-Acyl-sn-glycero-3-phosphoethanolamine hexadecanoyl <-> H+ + Palmitate + Glycerophosphoethanolamine  (cytosol)
   Genes: bin15.fa_assembly.RAST.CDS.1287

39. Lysophospholipase L1 (2-acylglycerophosphoglycerol, n-C16:0) (periplasm) (rxn08813_c0), EC 3.1.1.5
   H2O + 1-Acyl-sn-glycero-3-phosphoglycerol hexadecanoyl <-> H+ + Palmitate + Glycerophosphoglycerol  (cytosol)
   Genes: bin15.fa_assembly.RAST.CDS.1287

40. Lysophospholipase L2 (2-acylglycerophosphoglycerol, n-C16:0) (rxn08848_c0), EC 3.1.1.5
   H2O + 2-Acyl-sn-glycero-3-phosphoglycerol hexadecanoyl <-> H+ + Palmitate + Glycerophosphoglycerol  (cytosol)
   Genes: bin15.fa_assembly.RAST.CDS.1287

41. Glycerophosphodiester phosphodiesterase (Glycerophosphoglycerol) (rxn08669_c0), EC 3.1.4.46
   H2O + Glycerophosphoglycerol -> H+ + Glycerol-3-phosphate + Glycerol  (cytosol)
   Genes: bin15.fa_assembly.RAST.CDS.986 and bin15.fa_assembly.RAST.CDS.986_mRNA

42. Lysophospholipase L1 (2-acylglycerophosphoglycerol, n-C16:1) (periplasm) (rxn08814_c0), EC 3.1.1.5
   H2O + 1-Acyl-sn-glycero-3-phosphoglycerol hexadec-9-enoyl <-> H+ + Glycerophosphoglycerol + hexadecenoate  (cytosol)
   Genes: bin15.fa_assembly.RAST.CDS.1287

43. Lysophospholipase L2 (2-acylglycerophosphoglycerol, n-C12:0) (rxn08845_c0), EC 3.1.1.5
   H2O + 2-Acyl-sn-glycero-3-phosphoglycerol dodecanoyl <-> H+ + ddca + Glycerophosphoglycerol  (cytosol)
   Genes: bin15.fa_assembly.RAST.CDS.1287

44. Lysophospholipase L1 (2-acylglycerophosphoglycerol, n-C12:0) (periplasm) (rxn08810_c0), EC 3.1.1.5
   H2O + 1-Acyl-sn-glycero-3-phosphoglycerol dodecanoyl <-> H+ + ddca + Glycerophosphoglycerol  (cytosol)
   Genes: bin15.fa_assembly.RAST.CDS.1287

45. Lysophospholipase L1 (2-acylglycerophosphoglycerol, n-C18:0) (periplasm) (rxn08815_c0), EC 3.1.1.5
   H2O + 1-Acyl-sn-glycero-3-phosphoglycerol octadecanoyl <-> H+ + ocdca + Glycerophosphoglycerol  (cytosol)
   Genes: bin15.fa_assembly.RAST.CDS.1287

46. Lysophospholipase L2 (2-acylglycerophosphoglycerol, n-C18:0) (rxn08850_c0), EC 3.1.1.5
   H2O + 2-Acyl-sn-glycero-3-phosphoglycerol octadecanoyl <-> H+ + ocdca + Glycerophosphoglycerol  (cytosol)
   Genes: bin15.fa_assembly.RAST.CDS.1287

47. Lysophospholipase L1 (2-acylglycerophosphoglycerol, n-C14:1) (periplasm) (rxn08812_c0), EC 3.1.1.5
   H2O + 1-Acyl-sn-glycero-3-phosphoglycerol tetradec-7-enoyl <-> H+ + Glycerophosphoglycerol + tetradecenoate  (cytosol)
   Genes: bin15.fa_assembly.RAST.CDS.1287

48. Lysophospholipase L2 (2-acylglycerophosphoglycerol, n-C14:0) (rxn08846_c0), EC 3.1.1.5
   H2O + 2-Acyl-sn-glycero-3-phosphoglycerol tetradecanoyl <-> H+ + Glycerophosphoglycerol + Myristic acid  (cytosol)
   Genes: bin15.fa_assembly.RAST.CDS.1287

49. Lysophospholipase L2 (2-acylglycerophosphoglycerol, n-C18:1) (rxn08851_c0), EC 3.1.1.5
   H2O + 2-Acyl-sn-glycero-3-phosphoglycerol octadec-11-enoyl <-> H+ + Glycerophosphoglycerol + octadecenoate  (cytosol)
   Genes: bin15.fa_assembly.RAST.CDS.1287

50. Lysophospholipase L1 (2-acylglycerophosphoglycerol, n-C14:0) (periplasm) (rxn08811_c0), EC 3.1.1.5
   H2O + 1-Acyl-sn-glycero-3-phosphoglycerol tetradecanoyl <-> H+ + Glycerophosphoglycerol + Myristic acid  (cytosol)
   Genes: bin15.fa_assembly.RAST.CDS.1287

51. Lysophospholipase L1 (2-acylglycerophosphoglycerol, n-C18:1) (periplasm) (rxn08816_c0), EC 3.1.1.5
   H2O + 1-Acyl-sn-glycero-3-phosphoglycerol octadec-11-enoyl <-> H+ + Glycerophosphoglycerol + octadecenoate  (cytosol)
   Genes: bin15.fa_assembly.RAST.CDS.1287

52. Lysophospholipase L2 (2-acylglycerophosphoglycerol, n-C16:1) (rxn08849_c0), EC 3.1.1.5
   H2O + 2-Acyl-sn-glycero-3-phosphoglycerol hexadec-9-enoyl <-> H+ + Glycerophosphoglycerol + hexadecenoate  (cytosol)
   Genes: bin15.fa_assembly.RAST.CDS.1287

53. Lysophospholipase L2 (2-acylglycerophosphoethanolamine, n-C16:1) (rxn08842_c0), EC 3.1.1.5
   H2O + 2-Acyl-sn-glycero-3-phosphoethanolamine hexadec-9-enoyl <-> H+ + Glycerophosphoethanolamine + hexadecenoate  (cytosol)
   Genes: bin15.fa_assembly.RAST.CDS.1287

54. Lysophospholipase L1 (2-acylglycerophosphoethanolamine, n-C14:1) (periplasm) (rxn08805_c0), EC 3.1.1.5
   H2O + 1-Acyl-sn-glycero-3-phosphoethanolamine tetradec-7-enoyl <-> H+ + Glycerophosphoethanolamine + tetradecenoate  (cytosol)
   Genes: bin15.fa_assembly.RAST.CDS.1287

55. CDP-diacylglycerol synthetase (n-C14:1) (rxn08308_c0), EC 2.7.7.41
   CTP + 1,2-ditetradec-7-enoyl-sn-glycerol 3-phosphate -> PPi + H+ + CDP-1,2-ditetradec-7-enoylglycerol  (cytosol)
   Genes: bin15.fa_assembly.RAST.CDS.1628_mRNA and bin15.fa_assembly.RAST.CDS.1628

56. sn-Glycero-3-phosphocholine glycerophosphohydrolase (rxn00758_c0), EC 3.1.4.2, 3.1.4.46
   H2O + Glycerophosphocholine -> H+ + Glycerol-3-phosphate + Choline  (cytosol)
   Genes: bin15.fa_assembly.RAST.CDS.986 and bin15.fa_assembly.RAST.CDS.986_mRNA

57. CDP-diacylglycerol synthetase (n-C12:0) (rxn08306_c0), EC 2.7.7.41
   CTP + 1,2-didodecanoyl-sn-glycerol 3-phosphate -> PPi + H+ + CDP-1,2-didodecanoylglycerol  (cytosol)
   Genes: bin15.fa_assembly.RAST.CDS.1628_mRNA and bin15.fa_assembly.RAST.CDS.1628

58. CDP-diacylglycerol synthetase (n-C16:1) (rxn08310_c0), EC 2.7.7.41
   CTP + 1,2-dihexadec-9-enoyl-sn-glycerol 3-phosphate -> PPi + H+ + CDP-1,2-dihexadec-9-enoylglycerol  (cytosol)
   Genes: bin15.fa_assembly.RAST.CDS.1628_mRNA and bin15.fa_assembly.RAST.CDS.1628

59. Lysophospholipase L2 (2-acylglycerophosphoglycerol, n-C14:1) (rxn08847_c0), EC 3.1.1.5
   H2O + 2-Acyl-sn-glycero-3-phosphoglycerol tetradec-7-enoyl -> H+ + Glycerophosphoglycerol + tetradecenoate  (cytosol)
   Genes: bin15.fa_assembly.RAST.CDS.1287

60. Lysophospholipase L2 (2-acylglycerophosphoethanolamine, n-C14:1) (rxn08840_c0), EC 3.1.1.5
   H2O + 2-Acyl-sn-glycero-3-phosphoethanolamine tetradec-7-enoyl -> H+ + Glycerophosphoethanolamine + tetradecenoate  (cytosol)
   Genes: bin15.fa_assembly.RAST.CDS.1287

61. CDP-diacylglycerol synthetase (n-C18:1) (rxn08312_c0), EC 2.7.7.41
   CTP + 1,2-dioctadec-11-enoyl-sn-glycerol 3-phosphate -> PPi + H+ + CDP-1,2-dioctadec-11-enoylglycerol  (cytosol)
   Genes: bin15.fa_assembly.RAST.CDS.1628_mRNA and bin15.fa_assembly.RAST.CDS.1628

62. CDP-diacylglycerol synthetase (n-C16:0) (rxn08309_c0), EC 2.7.7.41
   CTP + 1,2-dihexadecanoyl-sn-glycerol 3-phosphate -> PPi + H+ + CDP-1,2-dihexadecanoylglycerol  (cytosol)
   Genes: bin15.fa_assembly.RAST.CDS.1628_mRNA and bin15.fa_assembly.RAST.CDS.1628

63. Lysophospholipase L1 (2-acylglycerophosphoethanolamine, n-C18:0) (periplasm) (rxn08808_c0), EC 3.1.1.5
   H2O + H+ + L-2-Lysophosphatidylethanolamine -> Glycerophosphoethanolamine + ocdca  (cytosol)
   Genes: bin15.fa_assembly.RAST.CDS.1287

64. Lysophospholipase L2 (2-acylglycerophosphotidate, n-C14:1) (rxn08819_c0), EC 3.1.1.5
   H2O + 2-tetradec-7-enoyl-sn-glycerol 3-phosphate -> 2 H+ + Glycerol-3-phosphate + tetradecenoate  (cytosol)
   Genes: bin15.fa_assembly.RAST.CDS.1287

65. CDP-diacylglycerol synthetase (n-C14:0) (rxn08307_c0), EC 2.7.7.41
   CTP + 1,2-ditetradecanoyl-sn-glycerol 3-phosphate -> PPi + H+ + CDP-1,2-ditetradecanoylglycerol  (cytosol)
   Genes: bin15.fa_assembly.RAST.CDS.1628_mRNA and bin15.fa_assembly.RAST.CDS.1628

66. sn-Glycerol-3-phosphate:NAD+ 2-oxidoreductase (rxn00611_c0), EC 1.1.1.8, 1.1.1.94
   NADH + H+ + Glycerone-phosphate -> NAD + Glycerol-3-phosphate  (cytosol)

67. 1-octadecanoyl-sn-glycerol 3-phosphate O-acyltransferase (n-C18:0) (rxn08088_c0), EC 2.3.1.51
   2 H+ + Octadecanoyl-ACP + 1-octadecanoyl-sn-glycerol 3-phosphate -> ACP + 1,2-dioctadecanoyl-sn-glycerol 3-phosphate  (cytosol)

68. CDP-diacylglycerol synthetase (n-C18:0) (rxn08311_c0), EC 2.7.7.41
   CTP + 1,2-dioctadecanoyl-sn-glycerol 3-phosphate -> PPi + H+ + CDP-1,2-dioctadecanoylglycerol  (cytosol)
   Genes: bin15.fa_assembly.RAST.CDS.1628_mRNA and bin15.fa_assembly.RAST.CDS.1628